One subsystem of AGORA2 Salmonella enterica subsp enterica serovar Agona str 42 E 09, a genome-scale metabolic model of Salmonella enterica subsp enterica serovar Agona str 42 E 09, version 2.01: 38 reactions and 39 genes.

1. R07384
   CMP + 2 H+ + Plasmenylethanolamine <-> 1-Alkenyl-2-acylglycerol + CDP-ethanolamine(1-)  (cytosol)
   Genes: WP_000964138.1 or SA42_RS11680

2. Ethanolamine ammonia-lyase, EC 4.3.1.7
   Ethanolamine -> Acetaldehyde + Ammonium  (cytosol)
   Genes: (WP_000769990.1 or SA42_RS26760) or SA42_RS26530 or (SA42_RS12935 or WP_000423763.1)

3. Ethanolamine phosphorylase, EC 4.99.1.-
   Ethanolamine + phosphate -> (2-Aminoethyl)phosphonate + Hydrogen peroxide  (cytosol)
   Genes: SA42_RS16775 or SA42_RS21155

4. glucosamine-1-phosphate N-acetyltransferase, EC 2.3.1.157
   Acetyl-CoA + D-Glucosamine 1-phosphate -> N-Acetyl-D-glucosamine 1-phosphate + CoA + H+  (cytosol)
   Genes: 1265648.3.2811_5_4.peg

5. glutamine synthetase (uaaAgld), EC 6.3.1.2
   ATP + Ammonium + Undecaprenyl-diphospho-N-acetylmuramoyl-(N-acetylglucosamine)-L-alanyl-D-glutamyl-L-lysyl-D-alanyl-D-alanine -> ADP + H+ + phosphate + Undecaprenyl-diphospho-N-acetylmuramoyl-(N-acetylglucosamine)-L-alanyl-D-glutaminyl-L-lysyl-D-alanyl-D-alanine  (cytosol)
   Genes: SA42_RS13990

6. Hexadecanoyl(palmitoyl)-glycerol-3-phosphate O-acyltransferase
   Glycerol 3-phosphate + fa6coa,Iso-C16:0 CoA Isohexadecanoyl-CoA <-> 1-hexadecanoyl-sn-glycerol 3-phosphate + CoA  (cytosol)
   Genes: (SA42_RS23705 or WP_001272784.1) or (SA42_RS11305 and SA42_RS22565)

7. phosphoglucosamine mutase, EC 5.4.2.10
   D-Glucosamine 1-phosphate <-> D-Glucosamine 6-phosphate  (cytosol)
   Genes: 1265648.3.446_3.peg

8. Stearoyl-glycerol-3-phosphate O-acyltransferase
   Glycerol 3-phosphate + Stearoyl-CoA (n-C18:0CoA) -> 1-octadecanoyl-sn-glycerol 3-phosphate + CoA  (cytosol)
   Genes: (WP_001272784.1 or SA42_RS23705) or (SA42_RS11305 and SA42_RS22565)

9. Tetradecanoyl-CoA(myristoyl)-glycerol-3-phosphate O-acyltransferase
   Glycerol 3-phosphate + Tetradecanoyl-CoA (n-C14:0CoA) <-> 1-tetradecanoyl-sn-glycerol 3-phosphate + CoA  (cytosol)
   Genes: (WP_001272784.1 or SA42_RS23705) or (SA42_RS22565 and SA42_RS11305)

10. dTDP-4-amino-4,6-dideoxy-D-glucose transaminase, EC 2.6.1.59
   dTDP-4-dehydro-6-deoxy-alpha-D-glucose(2-) + L-glutamate -> 2-Oxoglutarate + dTDP-4-amino-4,6-dideoxy-D-galactose  (cytosol)
   Genes: SA42_RS20325

11. dTDP-4-amino-4,6-dideoxy-D-glucose acetyltransferase, EC 2.3.1.210
   Acetyl-CoA + dTDP-4-amino-4,6-dideoxy-D-galactose -> CoA + dTDP-4-acetamido-4,6-dideoxy-D-galactose + H+  (cytosol)
   Genes: SA42_RS20320

12. DTDP-4-Dehydrorhamnose 3, 5-Epimerase, EC 5.1.3.13
   dTDP-4-dehydro-6-deoxy-alpha-D-glucose(2-) -> dTDP-4-dehydro-6-deoxy-L-mannose(2-)  (cytosol)
   Genes: WP_001747576.1 or SA42_RS20910

13. myristoyl-lipoteichoic acid synthesis (n=24), linked, N-acetylglucosamine substituted, EC 2.7.8.-
   Myristoyllipoteichoic acid (n=24), linked, unsubstituted + 24 UDP-N-acetyl-alpha-D-glucosamine(2-) <-> 24 H+ + Myristoyllipoteichoic acid (n=24), linked, N-acetyl-D-glucosamine + 24 UDP  (cytosol)
   Genes: SA42_RS20290

14. palmitoyl-lipoteichoic acid synthesis (n=24), linked, N-acetylglucosamine substituted, EC 2.7.8.-
   Palmitoyllipoteichoic acid (n=24), linked, unsubstituted + 24 UDP-N-acetyl-alpha-D-glucosamine(2-) <-> 24 H+ + Palmitoyllipoteichoic acid (n=24), linked, N-acetyl-D-glucosamine + 24 UDP  (cytosol)
   Genes: SA42_RS20290

15. stearoyl-lipoteichoic acid synthesis (n=24), linked, N-acetylglucosamine substituted, EC 2.7.8.-
   Stearoyllipoteichoic acid (n=24), linked, unsubstituted + 24 UDP-N-acetyl-alpha-D-glucosamine(2-) <-> 24 H+ + Stearoyllipoteichoic acid (n=24), linked, N-acetyl-D-glucosamine + 24 UDP  (cytosol)
   Genes: SA42_RS20290

16. anteisopentadecanoyl-lipoteichoic acid synthesis (n=24), linked, N-acetylglucosamine substituted, EC 2.7.8.-
   Anteisopentadecanoyllipoteichoic acid (n=24), linked, unsubstituted + 24 UDP-N-acetyl-alpha-D-glucosamine(2-) <-> Anteisopentadecanoyllipoteichoic acid (n=24), linked, N-acetyl-D-glucosamine + 24 H+ + 24 UDP  (cytosol)
   Genes: SA42_RS20290

17. anteisoheptadecanoyl-lipoteichoic acid synthesis (n=24), linked, N-acetylglucosamine substituted, EC 2.7.8.-
   Anteisoheptadecanoyllipoteichoic acid (n=24), linked, unsubstituted + 24 UDP-N-acetyl-alpha-D-glucosamine(2-) <-> Anteisoheptadecanoyllipoteichoic acid (n=24), linked, N-acetyl-D-glucosamine + 24 H+ + 24 UDP  (cytosol)
   Genes: SA42_RS20290

18. isotetradecanoyl-lipoteichoic acid synthesis (n=24), linked, N-acetylglucosamine substituted, EC 2.7.8.-
   Isotetradecanoyllipoteichoic acid (n=24), linked, unsubstituted + 24 UDP-N-acetyl-alpha-D-glucosamine(2-) <-> 24 H+ + Isotetradecanoyllipoteichoic acid (n=24), linked, N-acetyl-D-glucosamine + 24 UDP  (cytosol)
   Genes: SA42_RS20290

19. isopentadecanoyl-lipoteichoic acid synthesis (n=24), linked, N-acetylglucosamine substituted, EC 2.7.8.-
   Isopentadecanoyllipoteichoic acid (n=24), linked, unsubstituted + 24 UDP-N-acetyl-alpha-D-glucosamine(2-) <-> 24 H+ + Isopentadecanoyllipoteichoic acid (n=24), linked, N-acetyl-D-glucosamine + 24 UDP  (cytosol)
   Genes: SA42_RS20290

20. isohexadecanoyl-lipoteichoic acid synthesis (n=24), linked, N-acetylglucosamine substituted, EC 2.7.8.-
   Isohexadecanoyllipoteichoic acid (n=24), linked, unsubstituted + 24 UDP-N-acetyl-alpha-D-glucosamine(2-) <-> 24 H+ + Isohexadecanoyllipoteichoic acid (n=24), linked, N-acetyl-D-glucosamine + 24 UDP  (cytosol)
   Genes: SA42_RS20290

21. isoheptadecanoyl-lipoteichoic acid synthesis (n=24), linked, N-acetylglucosamine substituted, EC 2.7.8.-
   Isoheptadecanoyllipoteichoic acid (n=24), linked, unsubstituted + 24 UDP-N-acetyl-alpha-D-glucosamine(2-) <-> 24 H+ + Isoheptadecanoyllipoteichoic acid (n=24), linked, N-acetyl-D-glucosamine + 24 UDP  (cytosol)
   Genes: SA42_RS20290

22. UDP-N-acetylenolpyruvoylglucosamine reductase, EC 1.1.1.158
   H+ + NADPH + UDP-N-acetyl-3-O-(1-carboxyvinyl)-D-glucosamine -> NADP+ + UDP-N-acetylmuramate  (cytosol)
   Genes: WP_000149799.1 or SA42_RS09755

23. UDP-N-acetylmuramoyl-L-alanine synthetase, EC 6.3.2.8
   L-alanine + ATP + UDP-N-acetylmuramate -> ADP + H+ + phosphate + UDP-N-acetylmuramoyl-L-alanine  (cytosol)
   Genes: SA42_RS11660 or (WP_000919206.1 or WP_000167226.1)

24. UDP-N-acetylmuramoyl-L-alanyl-D-glutamate synthetase, EC 6.3.2.9
   ATP + D-Glutamate + UDP-N-acetylmuramoyl-L-alanine -> ADP + H+ + phosphate + UDP-N-acetylmuramoyl-L-alanyl-D-glutamate  (cytosol)
   Genes: SA42_RS11675

25. UDP-N-acetylmuramoyl-L-alanyl-D-glutamate:L-lysine ligase
   ATP + L-lysine + UDP-N-acetylmuramoyl-L-alanyl-D-glutamate <-> ADP + H+ + phosphate + UDP-N-acetylmuramoyl-L-alanyl-alpha-D-glutamyl-L-lysine  (cytosol)
   Genes: WP_006493293.1 or SA42_RS07920

26. UDP-N-acetylmuramoyl-L-alanyl-D-glutamyl-meso-2,6-diaminopimelate synthetase, EC 6.3.2.13
   meso-2,6-Diaminoheptanedioate + ATP + UDP-N-acetylmuramoyl-L-alanyl-D-glutamate -> ADP + H+ + phosphate + UDP-N-acetylmuramoyl-L-alanyl-D-gamma-glutamyl-meso-2,6-diaminopimelate  (cytosol)
   Genes: SA42_RS11690

27. UDP-N-acetylmuramoyl-L-alanyl-D-glutamyl-meso-2,6-diaminopimeloyl-D-alanyl-D-alanine synthetase, EC 6.3.2.15
   D-Alanyl-D-alanine + ATP + UDP-N-acetylmuramoyl-L-alanyl-D-gamma-glutamyl-meso-2,6-diaminopimelate -> ADP + H+ + phosphate + UDP-N-acetylmuramoyl-L-alanyl-D-glutamyl-meso-2,6-diaminopimeloyl-D-alanyl-D-alanine  (cytosol)

28. phospho-N-acetylmuramoyl-pentapeptide-transferase (meso-2,6-diaminopimelate), EC 2.7.8.13
   Undecaprenyl phosphate + UDP-N-acetylmuramoyl-L-alanyl-D-glutamyl-meso-2,6-diaminopimeloyl-D-alanyl-D-alanine -> Undecaprenyl-diphospho-N-acetylmuramoyl-L-alanyl-D-glutamyl-meso-2,6-diaminopimeloyl-D-alanyl-D-alanine + UMP  (cytosol)
   Genes: WP_000964138.1 or SA42_RS11680

29. UDP-N-acetylglucosamine-N-acetylmuramyl-(pentapeptide)pyrophosphoryl-undecaprenol N-acetylglucosamine transferase, EC 2.4.1.227
   UDP-N-acetyl-alpha-D-glucosamine(2-) + Undecaprenyl-diphospho-N-acetylmuramoyl-L-alanyl-D-glutamyl-meso-2,6-diaminopimeloyl-D-alanyl-D-alanine -> H+ + Undecaprenyl-diphospho-N-acetylmuramoyl-(N-acetylglucosamine)-L-ala-D-glu-meso-2,6-diaminopimeloyl-D-ala-D-ala + UDP  (cytosol)
   Genes: WP_000016613.1 or SA42_RS11665

30. glutamine synthetase (uaagmda), EC 6.3.1.2
   ATP + Ammonium + Undecaprenyl-diphospho-N-acetylmuramoyl-(N-acetylglucosamine)-L-ala-D-glu-meso-2,6-diaminopimeloyl-D-ala-D-ala -> ADP + H+ + phosphate + Undecaprenyl-diphospho-N-acetylmuramoyl-(N-acetylglucosamine)-L-alanyl-D-glutaminyl-meso-2,6-diaminopimeloyl-D-alanyl-D-alanine  (cytosol)
   Genes: SA42_RS13990

31. Peptidoglycan subunit synthesis
   Peptidoglycan polymer (n-1 subunits) + H+ + Undecaprenyl-diphospho-N-acetylmuramoyl-(N-acetylglucosamine)-L-ala-D-glu-meso-2,6-diaminopimeloyl-D-ala-D-ala -> Peptidoglycan polymer (n subunits) + CO2 + Undecaprenyl diphosphate  (cytosol)
   Genes: SA42_RS21620 or SA42_RS27870

32. undecaprenyl-diphosphatase, EC 3.6.1.27
   H2O + Undecaprenyl diphosphate -> H+ + phosphate + Undecaprenyl phosphate  (cytosol)
   Genes: WP_001747665.1 or SA42_RS22555 or WP_001281933.1

33. UDP-N-acetylglucosamine:undecaprenylphosphate N-acetylglucosamine -1-phosphate transferase, EC 2.7.8.33
   UDP-N-acetyl-alpha-D-glucosamine(2-) + Undecaprenyl phosphate -> UMP + Undecaprenyl diphospho N-acetyl-glucosamine  (cytosol)
   Genes: SA42_RS20290

34. phospho-N-acetylmuramoyl-pentapeptide-transferase (gamma-glutamate), EC 2.7.8.13
   UDP-N-acetylmuramoyl-L-alanyl-gamma-D-glutamyl-L-lysyl-D-alanyl-D-alanine + Undecaprenyl phosphate -> Undecaprenyl-diphospho-N-acetylmuramoyl-L-alanyl-gamma-D-glutamyl-L-lysyl-D-alanyl-D-alanine + UMP  (cytosol)
   Genes: WP_000964138.1 or SA42_RS11680

35. UDP-N-acetylglucosamine-N-acetylmuramyl-(pentapeptide)pyrophosphoryl-undecaprenol N-acetylglucosamine transferase, EC 2.4.1.227
   Undecaprenyl-diphospho-N-acetylmuramoyl-L-alanyl-gamma-D-glutamyl-L-lysyl-D-alanyl-D-alanine + UDP-N-acetyl-alpha-D-glucosamine(2-) -> H+ + Undecaprenyl-diphospho-N-acetylmuramoyl-(N-acetylglucosamine)-L-alanyl-gamma-D-glutamyl-L-lysyl-D-alanyl-D-alanine + UDP  (cytosol)
   Genes: SA42_RS11665 or WP_000016613.1

36. glutamine synthetase (uaaGgla), EC 6.3.1.2
   ATP + Ammonium + Undecaprenyl-diphospho-N-acetylmuramoyl-(N-acetylglucosamine)-L-alanyl-gamma-D-glutamyl-L-lysyl-D-alanyl-D-alanine -> ADP + H+ + phosphate + Undecaprenyl-diphospho-N-acetylmuramoyl-(N-acetylglucosamine)-L-alanyl-D-isoglutaminyl-L-lysyl-D-alanyl-D-alanine  (cytosol)
   Genes: SA42_RS13990

37. Undecaprenyl diphosphate synthase, EC 2.5.1.31
   Farnesyl diphosphate + 8 Isopentenyl diphosphate -> 8 Diphosphate + Undecaprenyl diphosphate  (cytosol)
   Genes: SA42_RS23995

38. URFGTT, EC 2.1.1.-
   2-Octaprenyl-6-methoxy-1,4-benzoquinone + S-Adenosyl-L-methionine -> 2-Octaprenyl-3-methyl-6-methoxy-1,4-benzoquinone + S-Adenosyl-L-homocysteine + H+  (cytosol)
   Genes: 1265648.3.3985_13.peg

Genes: SA42_RS20290, WP_006493293.1, SA42_RS07920, WP_000964138.1, SA42_RS11680, WP_000769990.1, SA42_RS26760, SA42_RS26530, SA42_RS12935, WP_000423763.1, SA42_RS16775, SA42_RS21155, 1265648.3.2811_5_4.peg, SA42_RS13990, SA42_RS23705, WP_001272784.1, SA42_RS11305, SA42_RS22565, SA42_RS21620, SA42_RS27870, 1265648.3.446_3.peg, SA42_RS20320, SA42_RS20325, WP_001747576.1, SA42_RS20910, SA42_RS11690, SA42_RS11665, WP_000016613.1, SA42_RS11675, SA42_RS11660, WP_000919206.1, WP_000167226.1, WP_000149799.1, SA42_RS09755, WP_001747665.1, SA42_RS22555, WP_001281933.1, SA42_RS23995, 1265648.3.3985_13.peg

Subsystem: Cell wall biosynthesis